Cofactor and Prosthetic Group Biosynthesis in an organism or community that the file does not name
Subsystem of MYb176 (Mvgnu/glyclact), a genome-scale metabolic model of an organism or community that the file does not name. It holds 156 reactions and 167 genes.
The model file names no subsystems; reactions are grouped by the subsystem or pathway that their identifiers have in BiGG, VMH, KEGG or MetaCyc, so a group may be only a fragment of its pathway.

reaction | equation | compartment | EC | gene rule | PMID
ADCS: 4-amino-4-deoxychorismate synthase | Chorismate + L-Glutamine => 4-amino-4-deoxychorismate + L-Glutamate | cytosol | 2.6.1.85 | GAPJFNCP_00442 and GAPJFNCP_04223 | -
ADCL: 4-aminobenzoate synthase | 4-amino-4-deoxychorismate => 4-Aminobenzoate + H+ + Pyruvate | cytosol | 4.1.3.38 | GAPJFNCP_01542 or GAPJFNCP_02133 | -
DHPS2: Dihydropteroate synthase | 4-Aminobenzoate + 6-hydroxymethyl-dihydropterin pyrophosphate => Dihydropteroate + Diphosphate | cytosol | 2.5.1.15 | GAPJFNCP_02728 | -
DHFS: Dihydrofolate synthase | ATP + Dihydropteroate + L-Glutamate => ADP + 7,8-Dihydrofolate + H+ + Phosphate | cytosol | 6.3.2.12, 6.3.2.17 | GAPJFNCP_00910 | -
DHFR: Dihydrofolate reductase | 7,8-Dihydrofolate + H+ + Nicotinamide adenine dinucleotide phosphate - reduced <=> Nicotinamide adenine dinucleotide phosphate + 5,6,7,8-Tetrahydrofolate | cytosol | 1.5.1.3 | GAPJFNCP_00181 or GAPJFNCP_02477 | -
DXPS: 1-deoxy-D-xylulose 5-phosphate synthase | Glyceraldehyde 3-phosphate + H+ + Pyruvate => CO2 + 1-deoxy-D-xylulose 5-phosphate | cytosol | 2.2.1.7 | GAPJFNCP_03558 | -
DXPRIi: 1-deoxy-D-xylulose reductoisomerase | 1-deoxy-D-xylulose 5-phosphate + H+ + Nicotinamide adenine dinucleotide phosphate - reduced => 2-C-methyl-D-erythritol 4-phosphate + Nicotinamide adenine dinucleotide phosphate | cytosol | 1.1.1.267 | GAPJFNCP_02607 | -
MEPCT: 2-C-methyl-D-erythritol 4-phosphate cytidylyltransferase | 2-C-methyl-D-erythritol 4-phosphate + CTP + H+ => 4-(cytidine 5'-diphospho)-2-C-methyl-D-erythritol + Diphosphate | cytosol | 2.7.7.60 | GAPJFNCP_03672 | -
CDPMEK: 4-(cytidine 5'-diphospho)-2-C-methyl-D-erythritol kinase | 4-(cytidine 5'-diphospho)-2-C-methyl-D-erythritol + ATP => 2-phospho-4-(cytidine 5'-diphospho)-2-C-methyl-D-erythritol + ADP + H+ | cytosol | 2.7.1.148 | GAPJFNCP_00349 | -
MECDPS: 2-C-methyl-D-erythritol 2,4-cyclodiphosphate synthase | 2-phospho-4-(cytidine 5'-diphospho)-2-C-methyl-D-erythritol => 2-C-methyl-D-erythritol 2,4-cyclodiphosphate + CMP | cytosol | 4.6.1.12 | GAPJFNCP_03673 | -
MECDPDH2: 2C-methyl-D-erythritol 2,4 cyclodiphosphate dehydratase | 2-C-methyl-D-erythritol 2,4-cyclodiphosphate + Nicotinamide adenine dinucleotide - reduced => 1-hydroxy-2-methyl-2-(E)-butenyl 4-diphosphate + H2O + Nicotinamide adenine dinucleotide | cytosol | - | GAPJFNCP_01059 | -
DMPPS: 1-hydroxy-2-methyl-2-(E)-butenyl 4-diphosphate reductase (dmpp) | 1-hydroxy-2-methyl-2-(E)-butenyl 4-diphosphate + H+ + Nicotinamide adenine dinucleotide - reduced => Dimethylallyl diphosphate + H2O + Nicotinamide adenine dinucleotide | cytosol | 1.17.1.2 | GAPJFNCP_01695 or GAPJFNCP_02456 | -
DMATT: Dimethylallyltranstransferase | Dimethylallyl diphosphate + Isopentenyl diphosphate => Geranyl diphosphate + Diphosphate | cytosol | 2.5.1.1 | GAPJFNCP_03559 | -
GRTT: Geranyltranstransferase | Geranyl diphosphate + Isopentenyl diphosphate => Farnesyl diphosphate + Diphosphate | cytosol | 2.5.1.10 | GAPJFNCP_03559 | -
HEMEOS: Heme O synthase | Farnesyl diphosphate + H2O + Protoheme => Heme O C49H56FeN4O5 + Diphosphate | cytosol | 2.5.1.- | GAPJFNCP_03570 | -
OCTDPS: Octaprenyl pyrophosphate synthase | Farnesyl diphosphate + 5 Isopentenyl diphosphate => All-trans-Octaprenyl diphosphate + 5 Diphosphate | cytosol | 2.5.1.90 | GAPJFNCP_02717 | -
DHNAOT4: 1,4-dihydroxy-2-naphthoate octaprenyltransferase | 1,4-Dihydroxy-2-naphthoate + H+ + All-trans-Octaprenyl diphosphate => 2-Demethylmenaquinol 8 + CO2 + Diphosphate | cytosol | 2.5.1.74 | GAPJFNCP_04037 | -
AMMQLT8: S-adenosylmethione:2-demthylmenaquinole methyltransferase (menaquinone 8) | 2-Demethylmenaquinol 8 + S-Adenosyl-L-methionine => S-Adenosyl-L-homocysteine + H+ + Menaquinol 8 | cytosol | 2.1.1.163 | GAPJFNCP_04112 | -
HBZOPT: Hydroxybenzoate octaprenyltransferase | 4-Hydroxybenzoate + All-trans-Octaprenyl diphosphate => 3-Octaprenyl-4-hydroxybenzoate + Diphosphate | cytosol | 2.5.1.39 | GAPJFNCP_02134 | -
OPHBDC: Octaprenyl-hydroxybenzoate decarboxylase | 3-Octaprenyl-4-hydroxybenzoate + H+ => 2-Octaprenylphenol + CO2 | cytosol | 4.1.1.98 | GAPJFNCP_00906 or GAPJFNCP_04103 or (GAPJFNCP_00906 and GAPJFNCP_04103) | -
OPHHX: 2-Octaprenylphenol hydroxylase | 2-Octaprenylphenol + 0.5 O2 => 2-Octaprenyl-6-hydroxyphenol | cytosol | - | GAPJFNCP_04109 | -
OPHHXy: 2-Octaprenylphenol hydroxylase (NADPH) | 2-Octaprenylphenol + H+ + Nicotinamide adenine dinucleotide phosphate - reduced + O2 => 2-Octaprenyl-6-hydroxyphenol + H2O + Nicotinamide adenine dinucleotide phosphate | cytosol | - | GAPJFNCP_02988 | -
UDCPDPS: Undecaprenyl diphosphate synthase | Farnesyl diphosphate + 8 Isopentenyl diphosphate + H+ => 8 Diphosphate + Undecaprenyl diphosphate | cytosol | 2.5.1.31 | GAPJFNCP_02608 | -
IPDDI: Isopentenyl-diphosphate D-isomerase | Isopentenyl diphosphate <=> Dimethylallyl diphosphate | cytosol | 5.3.3.2 | GAPJFNCP_00893 or GAPJFNCP_03010 | -
IPDPS: 1-hydroxy-2-methyl-2-(E)-butenyl 4-diphosphate reductase (ipdp) | 1-hydroxy-2-methyl-2-(E)-butenyl 4-diphosphate + H+ + Nicotinamide adenine dinucleotide - reduced => H2O + Isopentenyl diphosphate + Nicotinamide adenine dinucleotide | cytosol | 1.17.1.2 | GAPJFNCP_01695 or GAPJFNCP_02456 | -
PDX5PS: Pyridoxine 5'-phosphate synthase | 1-deoxy-D-xylulose 5-phosphate + Nicotinamide adenine dinucleotide + O-Phospho-4-hydroxy-L-threonine => CO2 + 2 H2O + H+ + Nicotinamide adenine dinucleotide - reduced + Pyridoxine 5'-phosphate + Phosphate | cytosol | - | GAPJFNCP_01100 or (GAPJFNCP_01100 and GAPJFNCP_02481) | -
PDX5POi: Pyridoxine 5'-phosphate oxidase | O2 + Pyridoxine 5'-phosphate => Hydrogen peroxide + Pyridoxal 5'-phosphate | cytosol | 1.4.3.5 | GAPJFNCP_00209 | -
ALATA_D2: D-alanine transaminase | D-Alanine + Pyridoxal 5'-phosphate => Pyridoxamine 5'-phosphate + Pyruvate | cytosol | - | GAPJFNCP_01086 or GAPJFNCP_01733 or (GAPJFNCP_01086 and GAPJFNCP_01733) | -
PYAM5PO: Pyridoxamine 5'-phosphate oxidase | H2O + O2 + Pyridoxamine 5'-phosphate => Hydrogen peroxide + Ammonium + Pyridoxal 5'-phosphate | cytosol | 1.4.3.5 | GAPJFNCP_00209 | -
ALATA_L2: Alanine transaminase | L-Alanine + Pyridoxal 5'-phosphate => Pyridoxamine 5'-phosphate + Pyruvate | cytosol | - | GAPJFNCP_01086 or GAPJFNCP_01733 or (GAPJFNCP_01086 and GAPJFNCP_01733) | -
PYDXPP: Pyridoxal 5-phosphate phosphatase | H2O + Pyridoxal 5'-phosphate => Phosphate + Pyridoxal | cytosol | 3.1.3.74 | GAPJFNCP_01900 or GAPJFNCP_01974 or GAPJFNCP_03589 or GAPJFNCP_04120 | -
PYDXK: Pyridoxal kinase | ATP + Pyridoxal => ADP + H+ + Pyridoxal 5'-phosphate | cytosol | 2.7.1.35 | GAPJFNCP_00974 | -
PDXPP: Pyridoxine 5-phosphate phosphatase | H2O + Pyridoxine 5'-phosphate => Phosphate + Pyridoxine | cytosol | 3.1.3.74 | GAPJFNCP_01900 | -
PYDXNK: Pyridoxine kinase | ATP + Pyridoxine => ADP + H+ + Pyridoxine 5'-phosphate | cytosol | 2.7.1.35 | GAPJFNCP_00974 | -
THZPSN: Thiazole phosphate synthesis | ATP + L-Cysteine + 1-deoxy-D-xylulose 5-phosphate + L-Tyrosine => 4-Hydroxy-benzyl alcohol + 4-Methyl-5-(2-phosphoethyl)-thiazole + L-Alanine + AMP + CO2 + H2O + H+ + Diphosphate | cytosol | - | GAPJFNCP_03079 or GAPJFNCP_03555 or (GAPJFNCP_03566 and GAPJFNCP_04389) or (GAPJFNCP_01077 and GAPJFNCP_04389 and GAPJFNCP_04390 and GAPJFNCP_04392) or (GAPJFNCP_01077 and GAPJFNCP_03561 and GAPJFNCP_04389 and GAPJFNCP_04390 and GAPJFNCP_04391 and GAPJFNCP_04392) | -
TMPPP: Thiamine-phosphate diphosphorylase | 2-Methyl-4-amino-5-hydroxymethylpyrimidine diphosphate + 4-Methyl-5-(2-phosphoethyl)-thiazole + H+ => Diphosphate + Thiamin monophosphate | cytosol | 2.5.1.3 | GAPJFNCP_04393 | -
TMPK: Thiamine-phosphate kinase | ATP + Thiamin monophosphate => ADP + Thiamine diphosphate | cytosol | 2.7.4.16 | GAPJFNCP_03555 or GAPJFNCP_03561 | -
OXGDC2: 2-oxoglutarate decarboxylase | 2-Oxoglutarate + H+ + Thiamine diphosphate => CO2 + Succinate semialdehyde-thiamin diphosphate anion | cytosol | 4.1.1.71 | GAPJFNCP_00864 | -
SHCHCS2: 2-succinyl-6-hydroxy-2,4-cyclohexadiene 1-carboxylate synthase | Isochorismate + Succinate semialdehyde-thiamin diphosphate anion => 2-Succinyl-6-hydroxy-2,4-cyclohexadiene-1-carboxylate + Pyruvate + Thiamine diphosphate | cytosol | - | GAPJFNCP_00864 | -
SUCBZS: O-succinylbenzoate-CoA synthase | 2-Succinyl-6-hydroxy-2,4-cyclohexadiene-1-carboxylate => H2O + O-Succinylbenzoate | cytosol | 4.2.1.113 | GAPJFNCP_00861 | -
SUCBZL: O-succinylbenzoate-CoA ligase | ATP + Coenzyme A + O-Succinylbenzoate => AMP + Diphosphate + O-Succinylbenzoyl-CoA | cytosol | 6.2.1.26 | GAPJFNCP_00860 | -
DHNCOAS: 1,4-dihydroxy-2-napthoyl-CoA synthase | H+ + O-Succinylbenzoyl-CoA => 1,4-dihydroxy-2-napthoyl-CoA + H2O | cytosol | - | GAPJFNCP_00862 | -
DHNCOAT: 1,4-dihydroxy-2-napthoyl-CoA thioesterase | 1,4-dihydroxy-2-napthoyl-CoA + H2O => Coenzyme A + 1,4-Dihydroxy-2-naphthoate + H+ | cytosol | - | GAPJFNCP_00265 or GAPJFNCP_01930 or GAPJFNCP_03165 | -
NPHS: Naphthoate synthase | O-Succinylbenzoyl-CoA => Coenzyme A + 1,4-Dihydroxy-2-naphthoate | cytosol | 4.1.3.36 | GAPJFNCP_00862 | -
TDP: Thiamin pyrophosphatase | H2O + Thiamine diphosphate => H+ + Phosphate + Thiamin monophosphate | cytosol | 3.6.1.-, 3.6.1.15 | GAPJFNCP_01504 | -
AOXSr: 8-amino-7-oxononanoate synthase | L-Alanine + H+ + Pimeloyl-CoA <=> 8-Amino-7-oxononanoate + CO2 + Coenzyme A | cytosol | 2.3.1.47 | GAPJFNCP_01889 | -
AMAOTr: Adenosylmethionine-8-amino-7-oxononanoate transaminase | 8-Amino-7-oxononanoate + S-Adenosyl-L-methionine <=> S-Adenosyl-4-methylthio-2-oxobutanoate + 7,8-Diaminononanoate | cytosol | 2.6.1.62 | GAPJFNCP_01891 | -
DBTS: Dethiobiotin synthase | ATP + CO2 + 7,8-Diaminononanoate => ADP + Dethiobiotin + 3 H+ + Phosphate | cytosol | 6.3.3.3 | GAPJFNCP_00088 or GAPJFNCP_01887 | -
BTS4: Biotin synthase | S-Adenosyl-L-methionine + Dethiobiotin + Sulfur => Biotin + 5'-Deoxyadenosine + H+ + L-Methionine | cytosol | 2.8.1.6 | GAPJFNCP_01890 | -
5DOAN: 5'-deoxyadenosine nuclosidase | 5'-Deoxyadenosine + H2O => 5'-deoxyribose + Adenine | cytosol | - | GAPJFNCP_02594 | -
GLUCYS: Gamma-glutamylcysteine synthetase | ATP + L-Cysteine + L-Glutamate => ADP + Gamma-L-Glutamyl-L-cysteine + H+ + Phosphate | cytosol | 6.3.2.2 | GAPJFNCP_03720 | -
GTHS: Glutathione synthetase | ATP + Gamma-L-Glutamyl-L-cysteine + Glycine => ADP + Reduced glutathione + H+ + Phosphate | cytosol | 6.3.2.3 | GAPJFNCP_02962 | -
FALGTHLs: Formaldehyde glutathione ligase (spontaneous) | Formaldehyde + Reduced glutathione <=> Hydroxymethylglutathione | cytosol | 4.4.1.22 | none (spontaneous) | -
FALDH2: Formaldehyde dehydrogenase | Hydroxymethylglutathione + Nicotinamide adenine dinucleotide <=> S-Formylglutathione + H+ + Nicotinamide adenine dinucleotide - reduced | cytosol | 1.1.1.284 | GAPJFNCP_00158 | -
SFGTHi: S-Formylglutathione hydralase | S-Formylglutathione + H2O => Formate + Reduced glutathione + H+ | cytosol | 3.1.2.12 | GAPJFNCP_00785 | -
GTHOr: Glutathione oxidoreductase | Oxidized glutathione + H+ + Nicotinamide adenine dinucleotide phosphate - reduced <=> 2 Reduced glutathione + Nicotinamide adenine dinucleotide phosphate | cytosol | 1.8.1.7 | GAPJFNCP_01417 or GAPJFNCP_03195 | -
GLUTRS: Glutamyl-tRNA synthetase | ATP + L-Glutamate + TRNA (Glu) => AMP + L-Glutamyl-tRNA(Glu) + Diphosphate | cytosol | 6.1.1.17, 6.1.1.24 | GAPJFNCP_00958 or GAPJFNCP_02579 | -
GLUTRR: Glutamyl-tRNA reductase | L-Glutamyl-tRNA(Glu) + H+ + Nicotinamide adenine dinucleotide phosphate - reduced => L-Glutamate 1-semialdehyde + Nicotinamide adenine dinucleotide phosphate + TRNA (Glu) | cytosol | 1.2.1.70 | GAPJFNCP_00347 | -
G1SAT: Glutamate-1-semialdehyde aminotransferase | L-Glutamate 1-semialdehyde <=> 5-Amino-4-oxopentanoate | cytosol | 5.4.3.8 | GAPJFNCP_02589 | -
PPBNGS: Porphobilinogen synthase | 2 5-Amino-4-oxopentanoate => 2 H2O + H+ + Porphobilinogen | cytosol | 4.2.1.24 | GAPJFNCP_03507 | -
HMBS: Hydroxymethylbilane synthase | H2O + 4 Porphobilinogen => Hydroxymethylbilane + 4 Ammonium | cytosol | 2.5.1.61, 4.3.1.8 | GAPJFNCP_04139 | -
UPP3S: Uroporphyrinogen-III synthase | Hydroxymethylbilane => H2O + Uroporphyrinogen III | cytosol | 4.2.1.75 | GAPJFNCP_04140 | -
UPP3MT: Uroporphyrinogen methyltransferase | 2 S-Adenosyl-L-methionine + Uroporphyrinogen III => 2 S-Adenosyl-L-homocysteine + Dihydrosirohydrochlorin + H+ | cytosol | 2.1.1.107 | GAPJFNCP_03666 or GAPJFNCP_04141 or GAPJFNCP_04216 | -
SHCHD2: Sirohydrochlorin dehydrogenase (NAD) | Dihydrosirohydrochlorin + Nicotinamide adenine dinucleotide => H+ + Nicotinamide adenine dinucleotide - reduced + Sirohydrochlorin | cytosol | 1.3.1.76 | GAPJFNCP_03666 or GAPJFNCP_04216 | -
SHCHF: Sirohydrochlorin ferrochelatase | Fe2+ + Sirohydrochlorin => 3 H+ + Siroheme | cytosol | 4.99.1.4 | GAPJFNCP_03666 or GAPJFNCP_04216 | -
UPPDC1: Uroporphyrinogen decarboxylase (uroporphyrinogen III) | 4 H+ + Uroporphyrinogen III => 4 CO2 + Coproporphyrinogen III | cytosol | 4.1.1.37 | GAPJFNCP_04398 | -
CPPPGO: Coproporphyrinogen oxidase (O2 required) | Coproporphyrinogen III + 2 H+ + O2 => 2 CO2 + 2 H2O + Protoporphyrinogen IX | cytosol | 1.3.3.3 | GAPJFNCP_00988 or GAPJFNCP_02693 | -
PPPGO: Protoporphyrinogen oxidase (aerobic) | 1.5 O2 + Protoporphyrinogen IX => 3 H2O + Protoporphyrin | cytosol | 1.3.3.4 | GAPJFNCP_00345 or GAPJFNCP_04096 or GAPJFNCP_04142 | -
FCLT: Ferrochelatase | Fe2+ + Protoporphyrin => 2 H+ + Protoheme | cytosol | 4.99.1.1 | GAPJFNCP_00983 or GAPJFNCP_01618 or GAPJFNCP_03917 | -
PPPGO3: Protoporphyrinogen oxidase (anaerobic) | 3 Fumarate + Protoporphyrinogen IX => Protoporphyrin + 3 Succinate | cytosol | 1.3.3.4 | GAPJFNCP_04096 | -
CPPPGO2: Oxygen Independent coproporphyrinogen-III oxidase | 2 S-Adenosyl-L-methionine + Coproporphyrinogen III => 2 CO2 + 2 5'-Deoxyadenosine + 2 L-Methionine + Protoporphyrinogen IX | cytosol | 1.3.98.3, 1.3.99.22 | GAPJFNCP_02693 or GAPJFNCP_02951 or GAPJFNCP_04084 | -
GSEALD | L-Glutamate 1-semialdehyde + H2O + Nicotinamide adenine dinucleotide phosphate => L-Glutamate + 2 H+ + Nicotinamide adenine dinucleotide phosphate - reduced | cytosol | - | - | -
OHPBAT: O-Phospho-4-hydroxy-L-threonine:2-oxoglutarate aminotransferase | L-Glutamate + 2-Oxo-3-hydroxy-4-phosphobutanoate <=> 2-Oxoglutarate + O-Phospho-4-hydroxy-L-threonine | cytosol | 2.6.1.52 | GAPJFNCP_01698 | -
SEPHCHCS: 2-succinyl-5-enolpyruvyl-6-hydroxy-3-cyclohexene-1-carboxylate synthase | 2-Oxoglutarate + H+ + Isochorismate => 2-succinyl-5-enolpyruvyl-6-hydroxy-3-cyclohexene-1-carboxylate + CO2 | cytosol | 2.2.1.9 | GAPJFNCP_00864 | -
SHCHCS3: 2-succinyl-6-hydroxy-2,4-cyclohexadiene 1-carboxylate synthase | 2-succinyl-5-enolpyruvyl-6-hydroxy-3-cyclohexene-1-carboxylate => 2-Succinyl-6-hydroxy-2,4-cyclohexadiene-1-carboxylate + Pyruvate | cytosol | 4.2.99.20 | GAPJFNCP_00863 | -
4HTHRS: 4-Hydroxy-L-threonine synthase | H2O + O-Phospho-4-hydroxy-L-threonine => 4-Hydroxy-L-threonine + Phosphate | cytosol | 4.2.3.1 | GAPJFNCP_02435 | -
4HTHRK: 4-Hydroxy-L-threonine kinase | 4-Hydroxy-L-threonine + ATP => ADP + H+ + O-Phospho-4-hydroxy-L-threonine | cytosol | 2.7.1 | GAPJFNCP_02434 | -
ADOCBIK: Adenosyl cobinamide kinase | Adenosyl cobinamide + ATP => Adenosyl cobinamide phosphate + ADP + H+ | cytosol | 2.7.1.156 | GAPJFNCP_01532 | -
AMMQT8_2: S-adenosylmethione:2-demethylmenaquinone methyltransferase | 2-Demethylmenaquinone 8 + S-Adenosyl-L-methionine => S-Adenosyl-L-homocysteine + H+ + Menaquinone 8 | cytosol | - | GAPJFNCP_03440 or GAPJFNCP_04112 | -
ASPO4: L-aspartate oxidase | L-Aspartate + Menaquinone 8 => H+ + Iminoaspartate + Menaquinol 8 | cytosol | - | GAPJFNCP_01112 | -
QULNS: Quinolinate synthase | Dihydroxyacetone phosphate + Iminoaspartate => 2 H2O + Phosphate + Quinolinate | cytosol | 2.5.1.72 | GAPJFNCP_01916 | -
NNDPR: Nicotinate-nucleotide diphosphorylase (carboxylating) | 2 H+ + 5-Phospho-alpha-D-ribose 1-diphosphate + Quinolinate => CO2 + Nicotinate D-ribonucleotide + Diphosphate | cytosol | 2.4.2.19 | GAPJFNCP_02537 | -
AMPMS2: 4-amino-2-methyl-5-phosphomethylpyrimidine synthetase | 5-amino-1-(5-phospho-D-ribosyl)imidazole + H2O + Nicotinamide adenine dinucleotide => 4-Amino-2-methyl-5-phosphomethylpyrimidine + 2 Formate + 3 H+ + Nicotinamide adenine dinucleotide - reduced | cytosol | - | GAPJFNCP_04394 | -
PMPK: Phosphomethylpyrimidine kinase | 4-Amino-2-methyl-5-phosphomethylpyrimidine + ATP => 2-Methyl-4-amino-5-hydroxymethylpyrimidine diphosphate + ADP | cytosol | 2.7.4.7 | GAPJFNCP_00732 | -
2MAHMP: 2-Methyl-4-amino-5-hydroxymethylpyrimidine diphosphatase | 2-Methyl-4-amino-5-hydroxymethylpyrimidine diphosphate + H2O => 4-Amino-2-methyl-5-phosphomethylpyrimidine + H+ + Phosphate | cytosol | - | GAPJFNCP_01504 or GAPJFNCP_03589 | -
ASP1DC: Aspartate 1-decarboxylase | L-Aspartate + H+ => Beta-Alanine + CO2 | cytosol | 4.1.1.11, 4.1.1.15 | GAPJFNCP_02567 | -
PANTS: Pantothenate synthase | Beta-Alanine + ATP + (R)-Pantoate => AMP + H+ + (R)-Pantothenate + Diphosphate | cytosol | 6.3.2.1 | GAPJFNCP_02568 | -
PNTK: Pantothenate kinase | ATP + (R)-Pantothenate => D-4'-Phosphopantothenate + ADP + H+ | cytosol | 2.7.1.33 | GAPJFNCP_04454 | -
PPNCL2: Phosphopantothenate-cysteine ligase | D-4'-Phosphopantothenate + CTP + L-Cysteine => N-((R)-4-Phosphopantothenoyl)-L-cysteine + CMP + H+ + Diphosphate | cytosol | 6.3.2.5 | GAPJFNCP_03316 | -
PPCDC: Phosphopantothenoylcysteine decarboxylase | N-((R)-4-Phosphopantothenoyl)-L-cysteine + H+ => CO2 + Pantetheine 4'-phosphate | cytosol | 4.1.1.36 | GAPJFNCP_03316 | -
PTPATi: Pantetheine-phosphate adenylyltransferase | ATP + H+ + Pantetheine 4'-phosphate => Dephospho-CoA + Diphosphate | cytosol | 2.7.7.3 | GAPJFNCP_03311 | -
DPCOAK: Dephospho-CoA kinase | ATP + Dephospho-CoA => ADP + Coenzyme A + H+ | cytosol | 2.7.1.24 | GAPJFNCP_02532 | -
ASPO3: L-aspartate oxidase | L-Aspartate + Ubiquinone-8 => H+ + Iminoaspartate + Ubiquinol-8 | cytosol | - | GAPJFNCP_01112 | -
ASPO5: L-aspartate oxidase | L-Aspartate + Fumarate => H+ + Iminoaspartate + Succinate | cytosol | 1.5.99 | GAPJFNCP_01112 | -
ASPO6: L-aspartate oxidase | L-Aspartate + O2 => Hydrogen peroxide + H+ + Iminoaspartate | cytosol | 1.4.3.16 | GAPJFNCP_01112 | -
CHCOAL: 6-carboxyhexanoate-CoA ligase | ATP + Coenzyme A + Pimelate => AMP + Pimeloyl-CoA + Diphosphate | cytosol | 6.2.1.14 | - | -
CHRPL: Chorismate pyruvate lyase | Chorismate => 4-Hydroxybenzoate + Pyruvate | cytosol | 4.1.3.40 | GAPJFNCP_02133 | -
COB1NDAAT1: Cob I yrinate a c diamide adenosyltransferase 1 | ATP + Cob-I-yrinate-a-c-diamide + H+ <=> Adenosyl-cobyrinate-a-c-diamide + Inorganic triphosphate | cytosol | - | GAPJFNCP_01366 | -
COB1NDAAT2: Cob I yrinate a c diamide adenosyltransferase 2 | ATP + Cob-I-yrinate-a-c-diamide + H2O => Adenosyl-cobyrinate-a-c-diamide + Phosphate + Diphosphate | cytosol | - | - | -
DB4PS: 3,4-Dihydroxy-2-butanone-4-phosphate synthase | D-Ribulose 5-phosphate => 3,4-dihydroxy-2-butanone 4-phosphate + Formate | cytosol | 4.1.99.12 | GAPJFNCP_02894 | -
RBFSa: Riboflavin synthase | 4-(1-D-Ribitylamino)-5-aminouracil + 3,4-dihydroxy-2-butanone 4-phosphate => 6,7-Dimethyl-8-(1-D-ribityl)lumazine + 2 H2O + Phosphate | cytosol | 2.5.1.78, 2.5.1.9 | GAPJFNCP_00233 or GAPJFNCP_03553 | -
RBFSb: Riboflavin synthase | 2 6,7-Dimethyl-8-(1-D-ribityl)lumazine => 4-(1-D-Ribitylamino)-5-aminouracil + Riboflavin C17H20N4O6 | cytosol | 2.5.1.9 | GAPJFNCP_00233 or GAPJFNCP_03553 | -
FLVR: Flavin reductase | H+ + Nicotinamide adenine dinucleotide phosphate - reduced + Riboflavin C17H20N4O6 => Nicotinamide adenine dinucleotide phosphate + Reduced riboflavin | cytosol | 1.5.1.30, 1.5.1.41 | GAPJFNCP_03661 or GAPJFNCP_04102 or (GAPJFNCP_03660 and GAPJFNCP_03661) | -
FLVRx: Flavin reductase (NAD) | H+ + Nicotinamide adenine dinucleotide - reduced + Riboflavin C17H20N4O6 => Nicotinamide adenine dinucleotide + Reduced riboflavin | cytosol | 1.5.1.36, 1.5.1.41 | GAPJFNCP_04102 | -
RBFK: Riboflavin kinase | ATP + Riboflavin C17H20N4O6 => ADP + FMN C17H19N4O9P + H+ | cytosol | 2.7.1.26 | GAPJFNCP_02452 | -
FMNAT: FMN adenylyltransferase | ATP + FMN C17H19N4O9P + H+ => Flavin adenine dinucleotide oxidized + Diphosphate | cytosol | 2.7.7.2 | GAPJFNCP_02452 | -
FMNRx: FMN reductase | FMN C17H19N4O9P + H+ + Nicotinamide adenine dinucleotide - reduced => Reduced FMN + Nicotinamide adenine dinucleotide | cytosol | 1.5.1.-, 1.5.1.36, 1.5.1.39, 1.5.1.41, 1.5.1.42 | GAPJFNCP_01669 or GAPJFNCP_04102 | -
FMNRx2: FMN reductase | FMN C17H19N4O9P + H+ + Nicotinamide adenine dinucleotide phosphate - reduced => Reduced FMN + Nicotinamide adenine dinucleotide phosphate | cytosol | 1.5.1.-, 1.5.1.38, 1.5.1.39 | GAPJFNCP_01669 or GAPJFNCP_03661 or GAPJFNCP_04102 or (GAPJFNCP_03660 and GAPJFNCP_03661) | -
DHBSH_1: 2 3 dihydroxybenzoylserine hydrolase | 2,3-dihydroxybenzoylserine + H2O => 2,3-Dihydroxybenzoate + L-Serine | cytosol | - | - | -
DHBD: 2,3-dihydro-2,3-dihydroxybenzoate dehydrogenase | 2,3-Dihydro-2,3-dihydroxybenzoate + Nicotinamide adenine dinucleotide <=> 2,3-Dihydroxybenzoate + H+ + Nicotinamide adenine dinucleotide - reduced | cytosol | 1.3.1.28 | GAPJFNCP_02050 or GAPJFNCP_03171 | -
DHBS: 2,3-dihydroxybenzoate adenylate synthase | 2,3-Dihydroxybenzoate + ATP + H+ => (2,3-Dihydroxybenzoyl)adenylate + Diphosphate | cytosol | 2.7.7.58 | GAPJFNCP_02052 | -
ENTCS: Enterochelin synthase | 3 (2,3-Dihydroxybenzoyl)adenylate + 3 L-seryl-AMP => 6 AMP + Enterochelin + 10 H+ | cytosol | - | GAPJFNCP_02073 | -
SERASr: (L-seryl)adenylate synthase | ATP + H+ + L-Serine <=> Diphosphate + L-seryl-AMP | cytosol | - | GAPJFNCP_02069 | -
DHMPTR: Dihydromonapterin reductase | Dihydromonapterin + H+ + Nicotinamide adenine dinucleotide phosphate - reduced => Nicotinamide adenine dinucleotide phosphate + Tetrahydromonapterin | cytosol | - | GAPJFNCP_00181 | -
DXYLK: 1-Deoxy-D-xylulose kinase | ATP + 1-deoxy-D-xylulose => ADP + 1-deoxy-D-xylulose 5-phosphate + H+ | cytosol | 2.7.1 | GAPJFNCP_03253 | -
E4PD: Erythrose 4-phosphate dehydrogenase | D-Erythrose 4-phosphate + H2O + Nicotinamide adenine dinucleotide <=> 4-Phospho-D-erythronate + 2 H+ + Nicotinamide adenine dinucleotide - reduced | cytosol | 1.2.1.72 | GAPJFNCP_00378 or GAPJFNCP_01444 or GAPJFNCP_02972 | -
PERD: Erythronate 4-phosphate (4per) dehydrogenase | 4-Phospho-D-erythronate + Nicotinamide adenine dinucleotide <=> H+ + Nicotinamide adenine dinucleotide - reduced + 2-Oxo-3-hydroxy-4-phosphobutanoate | cytosol | 1.1.1.290 | GAPJFNCP_00915 | -
FADRx: FAD reductase | Flavin adenine dinucleotide oxidized + H+ + Nicotinamide adenine dinucleotide - reduced => Flavin adenine dinucleotide reduced + Nicotinamide adenine dinucleotide | cytosol | 1.5.1.36, 1.5.1.37, 1.5.1.45 | GAPJFNCP_04102 | -
FADRx2: FAD reductase | Flavin adenine dinucleotide oxidized + H+ + Nicotinamide adenine dinucleotide phosphate - reduced => Flavin adenine dinucleotide reduced + Nicotinamide adenine dinucleotide phosphate | cytosol | 1.5.1.30, 1.5.1.45 | GAPJFNCP_03660 and GAPJFNCP_03661 | -
FE3Ri: Fe(III) reduction | Flavin adenine dinucleotide reduced + 2 Iron (Fe3+) => Flavin adenine dinucleotide oxidized + 2 Fe2+ + 2 H+ | cytosol | - | GAPJFNCP_04102 | -
GDPDPK: GDP diphosphokinase | ATP + GDP => AMP + H+ + Guanosine 3',5'-bis(diphosphate) | cytosol | 2.7.6.5 | GAPJFNCP_03326 or GAPJFNCP_03654 | -
PPGPPDP: Guanosine-3',5'-bis(diphosphate) 3'-diphosphatase | H2O + Guanosine 3',5'-bis(diphosphate) => GDP + Diphosphate | cytosol | 3.1.7.2 | GAPJFNCP_03326 | -
GTHRDHpp: Glutathione hydralase (periplasmic) | Reduced glutathione + H2O => Cys Gly + L-Glutamate | periplasm | 3.4.19.13 | GAPJFNCP_03124 | -
GTPCI: GTP cyclohydrolase I | GTP + H2O => 2-Amino-4-hydroxy-6-(erythro-1,2,3-trihydroxypropyl)dihydropteridine triphosphate + Formate + H+ | cytosol | 3.5.4.16 | GAPJFNCP_00783 | -
DNTPPA: Dihydroneopterin triphosphate pyrophosphatase | 2-Amino-4-hydroxy-6-(erythro-1,2,3-trihydroxypropyl)dihydropteridine triphosphate + H2O => Dihydroneopterin monophosphate + H+ + Diphosphate | cytosol | 3.6.1.67 | GAPJFNCP_00501 or GAPJFNCP_02529 or GAPJFNCP_03060 or GAPJFNCP_04124 | -
DNMPPA: Dihydroneopterin monophosphate dephosphorylase | Dihydroneopterin monophosphate + H2O => Dihydroneopterin + Phosphate | cytosol | 3.6.1.- | GAPJFNCP_03060 or GAPJFNCP_04124 | -
DHNPA2r: Dihydroneopterin aldolase reversible | Dihydroneopterin <=> 6-hydroxymethyl dihydropterin + Glycolaldehyde | cytosol | 4.1.2.25 | GAPJFNCP_02884 | -
HPPK2: 6-hydroxymethyl-dihydropterin pyrophosphokinase | 6-hydroxymethyl dihydropterin + ATP => 6-hydroxymethyl-dihydropterin pyrophosphate + AMP + H+ | cytosol | 2.7.6.3 | GAPJFNCP_02570 | -
GTPCII2: GTP cyclohydrolase II (25drapp) | GTP + 3 H2O => 2,5-Diamino-6-(ribosylamino)-4-(3H)-pyrimidinone 5'-phosphate + Formate + 2 H+ + Diphosphate | cytosol | 3.5.4.25 | GAPJFNCP_01356 | -
DHPPDA2: Diaminohydroxyphosphoribosylaminopryrimidine deaminase (25drapp) | 2,5-Diamino-6-(ribosylamino)-4-(3H)-pyrimidinone 5'-phosphate + H2O + H+ => 5-Amino-6-(5'-phosphoribosylamino)uracil + Ammonium | cytosol | 3.5.4.26 | GAPJFNCP_03552 | -
APRAUR: 5-amino-6-(5-phosphoribosylamino)uracil reductase | 5-Amino-6-(5'-phosphoribosylamino)uracil + H+ + Nicotinamide adenine dinucleotide phosphate - reduced => 5-Amino-6-(5'-phosphoribitylamino)uracil + Nicotinamide adenine dinucleotide phosphate | cytosol | 1.1.1.193 | GAPJFNCP_03552 | -
PMDPHT: Pyrimidine phosphatase | 5-Amino-6-(5'-phosphoribitylamino)uracil + H2O => 4-(1-D-Ribitylamino)-5-aminouracil + Phosphate | cytosol | 3.1.3.-, 3.1.3.104 | GAPJFNCP_00931 or GAPJFNCP_01812 or GAPJFNCP_02109 or GAPJFNCP_04132 | -
GTPDPK: GTP diphosphokinase | ATP + GTP => AMP + Guanosine 3'-diphosphate 5'-triphosphate + H+ | cytosol | 2.7.6.5 | GAPJFNCP_03654 | -
GDPTPDP: Guanosine 3'-diphosphate 5'-triphosphate 3'-diphosphatase | Guanosine 3'-diphosphate 5'-triphosphate + H2O => GTP + Diphosphate | cytosol | 3.1.7.2 | GAPJFNCP_03326 | -
GTPDPDP: Guanosine-5'-triphosphate,3'-diphosphate diphosphatase | Guanosine 3'-diphosphate 5'-triphosphate + H2O => H+ + Phosphate + Guanosine 3',5'-bis(diphosphate) | cytosol | 3.6.1.11, 3.6.1.40 | GAPJFNCP_01027 or GAPJFNCP_04167 | -
HETZK: Hydroxyethylthiazole kinase | 4-Methyl-5-(2-hydroxyethyl)-thiazole + ATP => 4-Methyl-5-(2-phosphoethyl)-thiazole + ADP + H+ | cytosol | 2.7.1.50 | GAPJFNCP_00544 or GAPJFNCP_00733 | -
HMPK1: Hydroxymethylpyrimidine kinase (ATP) | 4-Amino-5-hydroxymethyl-2-methylpyrimidine + ATP => 4-Amino-2-methyl-5-phosphomethylpyrimidine + ADP + H+ | cytosol | 2.7.1.49 | GAPJFNCP_00732 or GAPJFNCP_00969 or GAPJFNCP_00974 | -
ICHORS: Isochorismate synthase | Chorismate <=> Isochorismate | cytosol | 5.4.4.2 | - | -
ICHORT: Isochorismatase | H2O + Isochorismate => 2,3-Dihydro-2,3-dihydroxybenzoate + Pyruvate | cytosol | 3.3.2.1 | GAPJFNCP_00503 or GAPJFNCP_02051 or GAPJFNCP_03511 | -
LIPATPT: Lipoate-ATP adenylate transferase | ATP + Lipoate + H+ => Lipoyl-AMP + Diphosphate | cytosol | 2.7.7.63, 6.3.1.20 | GAPJFNCP_02418 | -
LIPAMPL: Lipoyl-adenylate protein ligase | Lipoyl-AMP => AMP + Lipoate (protein bound) | cytosol | - | GAPJFNCP_02418 | -
LTHRK: L threonine kinase | ATP + L-Threonine => ADP + H+ + L-Threonine O-3-phosphate | cytosol | 2.7.1.177 | GAPJFNCP_00381 | -
MOHMT: 3-methyl-2-oxobutanoate hydroxymethyltransferase | 3-Methyl-2-oxobutanoate + H2O + 5,10-Methylenetetrahydrofolate => 2-Dehydropantoate + 5,6,7,8-Tetrahydrofolate | cytosol | 2.1.2.11 | GAPJFNCP_02569 | -
DPR: 2-dehydropantoate 2-reductase | 2-Dehydropantoate + H+ + Nicotinamide adenine dinucleotide phosphate - reduced => Nicotinamide adenine dinucleotide phosphate + (R)-Pantoate | cytosol | 1.1.1.169 | GAPJFNCP_03567 or GAPJFNCP_04170 | -
NADDP: NAD diphosphatase | H2O + Nicotinamide adenine dinucleotide => AMP + 2 H+ + NMN | cytosol | 3.6.1.22, 3.6.1.9 | GAPJFNCP_00967 or GAPJFNCP_04397 | -
NMNAT: Nicotinamide-nucleotide adenylyltransferase | ATP + H+ + NMN => Nicotinamide adenine dinucleotide + Diphosphate | cytosol | 2.7.7.1, 2.7.7.18 | GAPJFNCP_01999 or GAPJFNCP_02422 | -
NMNDA: Nicotinamide-nucleotide amidase | H2O + NMN => Ammonium + Nicotinate D-ribonucleotide | cytosol | 3.5.1.42 | GAPJFNCP_03707 | -
NADK: NAD kinase | ATP + Nicotinamide adenine dinucleotide => ADP + H+ + Nicotinamide adenine dinucleotide phosphate | cytosol | 2.7.1.23 | GAPJFNCP_03774 | -
NADS1: NAD synthase (nh3) | ATP + Deamino-NAD+ + Ammonium => AMP + H+ + Nicotinamide adenine dinucleotide + Diphosphate | cytosol | 6.3.1.5, 6.3.5.1 | GAPJFNCP_01408 | -
NMNR: Nmn hydrolysis | H2O + NMN => Phosphate + N Ribosylnicotinamide | extracellular space | 3.1.3.-, 3.1.3.5 | GAPJFNCP_03659 | -
NNAM: Nicotinamidase | H2O + Nicotinamide => Nicotinate + Ammonium | cytosol | 3.5.1.19 | GAPJFNCP_01441 or GAPJFNCP_02758 or GAPJFNCP_03252 | -
NAMNPP: Nicotinic acid mononucleotide pyrophosphorylase | ATP + H2O + Nicotinate + 5-Phospho-alpha-D-ribose 1-diphosphate => ADP + Nicotinate D-ribonucleotide + Phosphate + Diphosphate | cytosol | 6.3.4.21 | GAPJFNCP_01675 | -
PYDAMK: Pyridoxamine kinase | ATP + Pyridoxamine => ADP + H+ + Pyridoxamine 5'-phosphate | cytosol | 2.7.1.35 | GAPJFNCP_00974 | -
RNMK: Ribosylnicotinamide kinase | ATP + N Ribosylnicotinamide => ADP + H+ + NMN | cytosol | 2.7.1.22 | GAPJFNCP_02422 | -
TMK: Thiamine kinase | ATP + Thiamin => ADP + H+ + Thiamin monophosphate | cytosol | 2.7.1.89 | GAPJFNCP_01532 | -
TYRL: Tyrosine lyase | S-Adenosyl-L-methionine + Nicotinamide adenine dinucleotide phosphate - reduced + L-Tyrosine => P-Cresol + 5'-Deoxyadenosine + Dehydroglycine + H+ + L-Methionine + Nicotinamide adenine dinucleotide phosphate | cytosol | 4.1.99.19 | GAPJFNCP_04390 | -